AGORA2 Helicobacter pylori B45: Urea cycle
Organism: Helicobacter pylori B45
3 reactions and 2 genes.
Reactions are grouped by the subsystem they have in other AGORA2 strains.

reaction | equation | compartment | EC | gene rule | PMID
Arginase | L-arginine + Water -> Ornithine + Urea | cytoplasm | 3.5.3.1 | HPB45_RS00380 | -
L-Glutamate 5-Semialdehyde Dehydratase (Spontaneous) | L-Glutamate 5-semialdehyde -> 1-Pyrroline-5-carboxylate + Water + proton | cytoplasm | - | - | -
Spermidine Synthase | S-Adenosylmethioninamine + Putrescine -> 5-Methylthioadenosine + proton + Spermidine | cytoplasm | 2.5.1.16 | HPB45_RS04750 | -

Genes: HPB45_RS00380, HPB45_RS04750